Amino Acid Metabolism in an organism or community that the file does not name
Subsystem of NP_bin_49_pep (JianfengLiu1/Biohydrogen_GEMs_iMeta), a genome-scale metabolic model of an organism or community that the file does not name. It holds 21 reactions and 1 gene.
The model file names no subsystems; reactions are grouped by the subsystem or pathway that their identifiers have in BiGG, VMH, KEGG or MetaCyc, so a group may be only a fragment of its pathway.

1. Aminopeptidase (AMPEP1)
   Gly asn L + H2O <-> L-Asparagine + Glycine  (cytosol)
   Genes: NP_bin_49_GM001037

2. Aminopeptidase (AMPEP10)
   Gly asp L + H2O <-> L-Aspartate + Glycine  (cytosol)
   Genes: NP_bin_49_GM001037

3. Aminopeptidase (AMPEP13)
   Ala L asp L + H2O <-> L-Alanine + L-Aspartate  (cytosol)
   Genes: NP_bin_49_GM001037

4. Aminopeptidase (AMPEP14)
   H2O + H+ + Met L ala L C8H16N2O3S <-> L-Alanine + L-Methionine  (cytosol)
   Genes: NP_bin_49_GM001037

5. Aminopeptidase (AMPEP2)
   Ala-L-Thr-L + H2O <-> L-Alanine + L-Threonine  (cytosol)
   Genes: NP_bin_49_GM001037

6. Aminopeptidase (AMPEP5)
   Ala L glu L + H2O <-> L-Alanine + L-Glutamate  (cytosol)
   Genes: NP_bin_49_GM001037

7. Aminopeptidase (AMPEP6)
   Ala-Leu + H2O <-> L-Alanine + L-Leucine  (cytosol)
   Genes: NP_bin_49_GM001037

8. Aminopeptidase (AMPEP8)
   Gly glu L + H2O <-> L-Glutamate + Glycine  (cytosol)
   Genes: NP_bin_49_GM001037

9. Ornithine transacetylase (ORNTAC), EC 2.3.1.35
   N2-Acetyl-L-ornithine + L-Glutamate <-> N-Acetyl-L-glutamate + Ornithine  (cytosol)

10. Ornithine carbamoyltransferase (OCBT_2)
   Carbamoyl phosphate + Ornithine <-> L-Citrulline + 2 H+ + Phosphate  (cytosol)

11. Gly-Phe aminopeptidase (GLYPHEAP)
   Gly-Phe + H2O <-> Glycine + L-Phenylalanine + H+  (cytosol)
   Genes: NP_bin_49_GM001037

12. Aminopeptidase (AMPEP11)
   Gly pro L C7H12N2O3 + H2O -> Glycine + H+ + L-Proline  (cytosol)
   Genes: NP_bin_49_GM001037

13. Aminopeptidase (AMPEP15)
   H2O + Proline-histidine-glutamine tripeptide -> L-Glutamate + L-Histidine + L-Proline  (cytosol)
   Genes: NP_bin_49_GM001037

14. Aminopeptidase (AMPEP16)
   H2O + Lysine-glutamine-glycine tripeptide -> L-Glutamate + Glycine + L-Lysine  (cytosol)
   Genes: NP_bin_49_GM001037

15. Aminopeptidase (AMPEP18)
   H2O + Serine-glutamine-glycine tripeptide -> L-Glutamate + Glycine + L-Serine  (cytosol)
   Genes: NP_bin_49_GM001037

16. 5-methyltetrahydropteroyltriglutamate methyltransferase (MHPGLUT2)
   S-Adenosyl-L-homocysteine + H+ + 5 Methyltetrahydropteroyltri L glutamate C25H36N8O12 <-> S-Adenosyl-L-methionine + Tetrahydropteroyltri L glutamate C24H34N8O12  (cytosol)

17. Phosphoserine:homoserine phosphotransferase (STPT1)
   L-Homoserine + O-Phospho-L-serine -> O-Phospho-L-homoserine + L-Serine  (cytosol)

18. Histidinol-phosphatase (HISTP_1)
   H2O + L-Histidinol phosphate -> H+ + L-Histidinol + Phosphate  (cytosol)

19. Pyrroline-5-carboxylate reductas (NAD) (P5CR2)
   1-Pyrroline-5-carboxylate + H+ + NADH -> NAD+ + L-Proline  (cytosol)

20. Phosphoribosyl-ATP pyrophosphatase (PRATPP_1)
   H2O + 1-(5-Phosphoribosyl)-ATP -> Diphosphate + 1-(5-Phosphoribosyl)-AMP  (cytosol)

21. Phosphoserine phosphatase (L-serine) (PSP_L_1)
   H2O + O-Phospho-L-serine -> H+ + Phosphate + L-Serine  (cytosol)